One subsystem of SRR9205593.asm1 (Gibbons-Lab/2021_microbiome_course_data), a genome-scale metabolic model of an organism or community that the file does not name: 18 reactions and 14 genes.
The model file names no subsystems; reactions are grouped by the subsystem or pathway that their identifiers have in BiGG, VMH, KEGG or MetaCyc, so a group may be only a fragment of its pathway.

1. Tetrahydrodipicolinate acetyltransferase, EC 2.3.1.-, 2.3.1.89
   Acetyl-CoA + H2O + 2,3,4,5-Tetrahydrodipicolinate <-> N Acetyl L 2 amino 6 oxopimelate + CoA  (cytosol)
   Genes: k141_32_55 or k141_57_2

2. Acetyl L L diaminopimelate aminotransferase
   N Acetyl L 2 amino 6 oxopimelate + L-Glutamate -> N6 Acetyl LL 2 6 diaminopimelate + 2-Oxoglutarate  (cytosol)
   Genes: k141_88_1

3. N6 acetyl LL 2 6 diaminoheptanedioate amidohydrolase
   N6 Acetyl LL 2 6 diaminopimelate + H2O <-> LL-2,6-Diaminoheptanedioate + Acetate  (cytosol)

4. Histidinol phosphate transaminase, EC 2.6.1.9
   L-Glutamate + 3-(Imidazol-4-yl)-2-oxopropyl phosphate <-> 2-Oxoglutarate + L-Histidinol phosphate  (cytosol)
   Genes: k141_104_30

5. Dihydroxy acid dehydratase  2 3 dihydroxy 3 methylpentanoate
   (R)-2,3-Dihydroxy-3-methylpentanoate -> R 2 Oxo 3 methylpentanoate + H2O  (cytosol)
   Genes: k141_47_66

6. Isoleucine dehydrogenase, EC 1.4.1.20, 1.4.1.9
   H2O + L-Isoleucine + NAD+ <-> R 2 Oxo 3 methylpentanoate + H+ + NADH + Ammonium  (cytosol)

7. Imidazole glycerol 3 phosphate synthase, EC 2.4.2.-, 4.1.3.-
   L-Glutamine + 5-[(5-phospho-1-deoxyribulos-1-ylamino)methylideneamino]-1-(5-phosphoribosyl)imidazole-4-carboxamide -> 5-Amino-1-(5-Phospho-D-ribosyl)imidazole-4-carboxamide + D-erythro-1-(Imidazol-4-yl)glycerol 3-phosphate + L-Glutamate + H+  (cytosol)
   Genes: k141_72_96 or (k141_72_94 and k141_72_96)

8. Imidazoleglycerol phosphate dehydratase, EC 4.2.1.19
   D-erythro-1-(Imidazol-4-yl)glycerol 3-phosphate -> H2O + 3-(Imidazol-4-yl)-2-oxopropyl phosphate  (cytosol)
   Genes: k141_104_31

9. Imidazolonepropionase, EC 3.5.2.7
   4-Imidazolone-5-propanoate + H2O -> N-Formimidoyl-L-glutamate  (cytosol)
   Genes: k141_11_51

10. L methionine S oxide reductase  trdrd, EC 1.8.4.13, 1.8.4.14
   L Methionine S oxide + Reduced thioredoxin -> H2O + L-Methionine + Oxidized thioredoxin  (cytosol)
   Genes: k141_87_16

11. L methionine R oxide  H2O2
   Hydrogen peroxide + L-Methionine -> H2O + L methionine R oxide  (cytosol)
   Genes: k141_87_16

12. L methionine R oxide reductase  trdrd
   L methionine R oxide + Reduced thioredoxin -> H2O + L-Methionine + Oxidized thioredoxin  (cytosol)
   Genes: k141_87_16

13. Phosphoribosyl AMP cyclohydrolase, EC 3.5.4.19
   H2O + 1-(5-Phosphoribosyl)-AMP -> 1-(5-Phosphoribosyl)-5-[(5-phosphoribosylamino)methylideneamino]imidazole-4-carboxamide  (cytosol)
   Genes: k141_72_97

14. 5 deoxyribos 5 ylhomocysteinase, EC 4.4.1.21
   H2O + S-Ribosyl-L-homocysteine -> L-Homocysteine + D-Ribose  (cytosol)

15. Sulfinoalanine decarboxylase, EC 4.1.1.15, 4.1.1.29
   L-Cysteate + H+ -> CO2 + Taurine  (cytosol)

16. O succinylhomoserine lyase  methanethiol, EC 4.2.99.9
   Methanethiol + O-Succinyl-L-homoserine -> H+ + L-Methionine + Succinate  (cytosol)
   Genes: k141_68_88

17. Tryptophanase  L cysteine, EC 4.4.1.1, 4.4.1.28, 4.4.1.8
   L-Cysteine + H2O -> Hydrogen sulfide + Ammonium + Pyruvate  (cytosol)
   Genes: k141_31_198

18. 2 keto 4 methylthiobutyrate transamination
   2-keto-4-methylthiobutyrate + L-Aspartate -> L-Methionine + Oxaloacetate  (cytosol)
   Genes: k141_36_93

Subsystem: Amino acids and related molecules